Sulfur metabolism in Homo sapiens
Subsystem of blankName (saracardoso/Metabolic_Models), a genome-scale metabolic model of Homo sapiens. It holds 8 reactions and 7 genes.

reaction | equation | compartment | EC | gene rule | PMID
MAR03861 | 3-sulfinoalanine + AKG + H+ => 3-sulfinylpyruvic acid + glutamate | cytosol | 2.6.1.1 | GOT1 | - Closed in the default model.
MAR03851 | 3-sulfinylpyruvic acid + H2O => H+ + pyruvate + sulfite | cytosol | - | - | - Closed in the default model.
MAR03866 | 3-sulfinylpyruvic acid + H2O => H+ + pyruvate + sulfite | mitochondria | - | - | -
MAR03915 | SAM + THF => 5-methyl-THF + SAH | cytosol | 2.1.1.8 | HNMT | - Closed in the default model.
MAR04084 | H2O + PAP => AMP + Pi | cytosol | 3.1.3.7 | BPNT2 or BPNT1 | 10224133
MAR04187 | H2O + PAPS => adenylyl sulfate + Pi | cytosol | 3.1.3.7 | BPNT2 or BPNT1 | 10224133
MAR04701 | dimethylglycine + H+ + SAH => SAM + sarcosine | cytosol | 1.5.8.4 | SARDH or DMGDH | -
MAR04840 | H2O + H2S2O3 => 2 H+ + H2S + sulfate | cytosol | 1.1.1.50 | AKR1C4 | -